AGORA2 Bacteroides cellulosilyticus DSM 14838: Folate metabolism
Organism: Bacteroides cellulosilyticus DSM 14838
31 reactions and 29 genes.

- chorismate + L-glutamine → 4-amino-4-deoxychorismate + L-glutamate in the cytosol. 4-amino-4-deoxychorismate synthase (EC 2.6.1.85), encoded by 537012.5.3651_21.peg or 537012.5.4337_22.peg or 537012.5.4338_22.peg.
- 4-amino-4-deoxychorismate → 4-Aminobenzoate + H+ + Pyruvate in the cytosol. 4-aminobenzoate synthase (EC 4.1.3.38), encoded by 537012.5.4336.peg.
- 2-Amino-4-hydroxy-6-hydroxymethyl-7,8-dihydropteridine + 4-Aminobenzoate → Dihydropteroate + H2O in the cytosol. dihydropteroate synthase (EC 2.5.1.15), encoded by 537012.5.peg.1042.
- ATP + Dihydropteroate + L-glutamate → ADP + 7,8-Dihydrofolate + H+ + phosphate in the cytosol. dihydrofolate synthase (EC 6.3.2.12), encoded by 537012.5.513_11_19.peg.
- 7,8-Dihydrofolate + NADP+ ⇌ Folate + NADPH in the cytosol. dihydrofolate reductase (EC 1.5.1.3), encoded by 537012.5.peg.843.
- 7,8-Dihydrofolate + H+ + NADPH ⇌ NADP+ + 5,6,7,8-Tetrahydrofolate in the cytosol. Dihydrofolate Reductase (EC 1.5.1.3), encoded by 537012.5.843_12.peg.
- ATP + 4 L-glutamate + 5,6,7,8-Tetrahydrofolate → pentaglutamyl folate (THF) + ADP + 3 H2O + H+ + phosphate in the cytosol. Folylpolyglutamate Synthetase (EC 6.3.2.17), encoded by 537012.5.peg.513.
- ATP + L-glutamate + 5,6,7,8-Tetrahydrofolate → ADP + H+ + phosphate + Tetrahydrofolyl-[Glu](2) in the cytosol. TetrahydrofolateL-glutamate gamma-ligase (ADP-forming) (EC 6.3.2.17), encoded by 537012.5.513_11_19.peg.
- ATP + Formate + 5,6,7,8-Tetrahydrofolate → 10-Formyltetrahydrofolate + ADP + phosphate in the cytosol. Formate-Tetrahydrofolate Ligase (EC 6.3.2.17), encoded by 537012.5.peg.4167.
- 10-Formyltetrahydrofolate + ATP + 4 L-glutamate → 10-formyltetrahydrofolate-[Glu](5) + ADP + 3 H2O + H+ + phosphate in the cytosol. Folylpolyglutamate Synthetase (10Fthf) (EC 6.3.2.17), encoded by 537012.5.peg.513.
- 10-Formyltetrahydrofolate + H2O → Formate + H+ + 5,6,7,8-Tetrahydrofolate in the cytosol. formyltetrahydrofolate deformylase (EC 3.5.1.10), encoded by 537012.5.peg.541.
- 5-Formiminotetrahydrofolate + L-glutamate ⇌ N-Formimidoyl-L-glutamate + H+ + 5,6,7,8-Tetrahydrofolate in the cytosol. Glutamate formiminotransferase (EC 2.1.2.5) @ Glutamate formyltransferase, encoded by 537012.5.peg.2410.
- H2O + 5,10-Methenyltetrahydrofolate ⇌ 10-Formyltetrahydrofolate + H+ in the cytosol. Methenyltetrahydrofolate Cyclohydrolase (EC 3.5.4.9), encoded by 537012.5.peg.2491 or 537012.5.peg.4167.
- 4-Aminobenzoate + 6-hydroxymethyl-dihydropterin pyrophosphate → Dihydropteroate + Diphosphate in the cytosol. dihydropteroate synthase (EC 2.5.1.15), encoded by 537012.5.peg.1042.
- 2-Amino-4-hydroxy-6-hydroxymethyl-7,8-dihydropteridine diphosphate + 4-Aminobenzoate → Dihydropteroate + Diphosphate in the cytosol. dihydropteroate synthase (EC 2.5.1.15), encoded by 537012.5.1042.peg.
- 7,8-dihydroneopterin 3-triphosphate(4-) + 3 H2O → Dihydroneopterin + 2 H+ + 3 phosphate in the cytosol. alkaline phosphatase (Dihydroneopterin) (EC 3.1.3.1), encoded by (537012.5.peg.1023 and 537012.5.peg.1024) or 537012.5.peg.3221.
- Dihydroneopterin → 2-Amino-4-hydroxy-6-hydroxymethyl-7,8-dihydropteridine + glycolaldehyde in the cytosol. dihydroneopterin aldolase (EC 4.1.2.25), encoded by 537012.5.745_7.peg.
- 2-Amino-4-hydroxy-6-hydroxymethyl-7,8-dihydropteridine + ATP → 2-Amino-4-hydroxy-6-hydroxymethyl-7,8-dihydropteridine diphosphate + AMP + H+ in the cytosol. 2-amino-4-hydroxy-6-hydroxymethyldihydropteridine diphosphokinase (EC 2.7.6.3), encoded by 537012.5.1806.peg or 537012.5.4178.peg.
- Dihydroneopterin → 6-hydroxymethyl dihydropterin + glycolaldehyde in the cytosol. dihydroneopterin aldolase (EC 4.1.2.25), encoded by 537012.5.peg.745.
- 6-hydroxymethyl dihydropterin + ATP → 6-hydroxymethyl-dihydropterin pyrophosphate + AMP + H+ in the cytosol. 6-hydroxymethyl-dihydropterin pyrophosphokinase (EC 2.7.6.3), encoded by 537012.5.peg.1806 or 537012.5.peg.4178.
- meso-2,6-Diaminoheptanedioate + H2O + NADP+ ⇌ H+ + L-2-Amino-6-oxopimelate + NADPH + Ammonium in the cytosol. Meso-diaminopimelate D-dehydrogenase (EC 1.4.1.16), encoded by 537012.5.533.peg or 537012.5.534.peg.
- 7,8-dihydroneopterin 3-triphosphate(4-) + H2O → Dihydroneopterin monophosphate + H+ + Diphosphate in the cytosol. Dihydroneopterin triphosphate pyrophosphatase (EC 3.6.1.-), no gene assigned.
- Dihydroneopterin monophosphate + H2O → Dihydroneopterin + phosphate in the cytosol. Dihydroneopterin monophosphate dephosphorylase (EC 3.6.1.-), no gene assigned.
- 5-Formiminotetrahydrofolate + 2 H+ ⇌ 5,10-Methenyltetrahydrofolate + Ammonium in the cytosol. Formiminotetrahydrofolate Cyclodeaminase (Ec 4.3.1.4) (EC 3.2.1.18), encoded by 537012.5.peg.2412.
- 5,10-Methylenetetrahydrofolate + NADP+ ⇌ 5,10-Methenyltetrahydrofolate + NADPH in the cytosol. Methylenetetrahydrofolate Dehydrogenase (NADP) (EC 1.5.1.5), encoded by 537012.5.peg.2491.
- 5-formyltetrahydrofolate(2-) + ATP → ADP + 5,10-Methenyltetrahydrofolate + phosphate in the cytosol. 5-Formethyltetrahydrofolate Cyclo-Ligase (EC 6.3.3.2), encoded by 537012.5.peg.2959.
- 5-Methyltetrahydrofolate + NADP+ ⇌ 2 H+ + 5,10-Methylenetetrahydrofolate + NADPH in the cytosol. methylenetetrahydrofolate reductase NADPH2 (EC 1.5.1.20), encoded by 537012.5.peg.125.
- GTP + H2O → Formamidopyrimidine nucleoside triphosphate in the cytosol. GTP 7, 8-8, 9-Dihydrolase (EC 3.5.4.16), encoded by 537012.5.peg.681.
- Formamidopyrimidine nucleoside triphosphate + H2O → 2,5-Diaminopyrimidine nucleoside triphosphate + Formate + H+ in the cytosol. Formamidopyrimidine Nucleoside Triphosphate 7, 8-8, 9-Dihydrolase (EC 3.5.4.16), encoded by 537012.5.peg.681.
- 2,5-Diaminopyrimidine nucleoside triphosphate → 2,5-Diamino-6-(5-triphosphoryl-3,4-trihydroxy-2-oxopentyl)- amino-4-oxopyrimidine in the cytosol. GTP 7, 8-8, 9-Dihydrolase (EC 3.5.4.16), encoded by 537012.5.peg.681.
- 7,8-dihydroneopterin 3-triphosphate(4-) + H2O → 2,5-Diamino-6-(5-triphosphoryl-3,4-trihydroxy-2-oxopentyl)- amino-4-oxopyrimidine in the cytosol. 2-Amino-4-Hydroxy-6- (Erythro-1, 2, 3-Trihydroxypropyl) Dihydropteridine Triphosphate 7, 8-8, 9-Dihydrolase (EC 3.5.4.16), encoded by 537012.5.peg.681.